NT5040 (franciscozorrilla/melanie_screen_GEMs): Glycerophospholipid metabolism
Organism: an organism or community that the file does not name
118 reactions and 11 genes.
The model file names no subsystems; reactions are grouped by the subsystem or pathway that their identifiers have in BiGG, VMH, KEGG or MetaCyc, so a group may be only a fragment of its pathway.

reaction | equation | compartment | EC | gene rule | PMID
Acyl-(acyl carrier protein):phosphate acyltransferase (C12:0) | Dodecanoyl-ACP (n-C12:0ACP) + H+ + Phosphate -> Acyl carrier protein + Dodecanoly-phosphate (n-C12:0) | cytosol | - | NZ_DS499551_1_10 | -
Acyl-phosphate:glycerol-3-phosphate acyltransferase (C12:0) | Dodecanoly-phosphate (n-C12:0) + Glycerol 3-phosphate -> 1-dodecanoyl-sn-glycerol 3-phosphate + H+ + Phosphate | cytosol | - | NZ_DS499525_1_4 | -
1-tetradecanoyl-sn-glycerol 3-phosphate O-acyltransferase (n-C12:0) | 1-dodecanoyl-sn-glycerol 3-phosphate + Dodecanoyl-ACP (n-C12:0ACP) -> Acyl carrier protein + 1,2-didodecanoyl-sn-glycerol 3-phosphate | cytosol | 2.3.1.51 | - | -
CDP-diacylglycerol synthetase (n-C12:0) | CTP + H+ + 1,2-didodecanoyl-sn-glycerol 3-phosphate -> CDP-1,2-didodecanoylglycerol + Diphosphate | cytosol | 2.7.7.41 | NZ_DS499541_1_86 or NZ_DS499549_1_52 | -
Phosphatidylglycerol synthase (n-C12:0) | CDP-1,2-didodecanoylglycerol + Glycerol 3-phosphate -> CMP + H+ + Phosphatidylglycerophosphate (didodecanoyl, n-C12:0) | cytosol | 2.7.8.5 | NZ_DS499539_1_47 or NZ_DS499543_1_22 | -
Phosphatidylglycerol phosphate phosphatase (n-C14:0) | H2O + Phosphatidylglycerophosphate (didodecanoyl, n-C12:0) -> Phosphatidylglycerol (didodecanoyl, n-C12:0) + Phosphate | cytosol | 3.1.3.27 | - | -
Phosphatidate phosphatase (n-C12:0) | H2O + 1,2-didodecanoyl-sn-glycerol 3-phosphate -> 1,2-Diacyl-sn-glycerol (didodecanoyl, n-C12:0) + Phosphate | cytosol | - | - | -
Diacylglycerol kinase (n-C12:0) | 1,2-Diacyl-sn-glycerol (didodecanoyl, n-C12:0) + ATP -> ADP + H+ + 1,2-didodecanoyl-sn-glycerol 3-phosphate | cytosol | - | NZ_DS499537_1_25 | -
Acylphosphatase (C12:0) | Dodecanoly-phosphate (n-C12:0) + H2O -> Dodecanoate (n-C12:0) + 2 H+ + Phosphate | cytosol | - | NZ_DS499544_1_7 | -
2-acyl-glycerophospho-ethanolamine acyltransferase (n-C12:0) | 2-Acyl-sn-glycero-3-phosphoethanolamine (n-C12:0) + ATP + Dodecanoate (n-C12:0) -> AMP + Phosphatidylethanolamine (didodecanoyl, n-C12:0) + Diphosphate | cytosol | - | - | -
Acyl-(acyl carrier protein):phosphate acyltransferase (C14:0) | H+ + Myristoyl-ACP (n-C14:0ACP) + Phosphate -> Acyl carrier protein + Tetradecanoyl-phosphate (n-C14:0) | cytosol | - | NZ_DS499551_1_10 | -
Acyl-phosphate:glycerol-3-phosphate acyltransferase (C14:0) | Glycerol 3-phosphate + Tetradecanoyl-phosphate (n-C14:0) -> 1-tetradecanoyl-sn-glycerol 3-phosphate + H+ + Phosphate | cytosol | - | NZ_DS499525_1_4 | -
1-tetradecanoyl-sn-glycerol 3-phosphate O-acyltransferase (n-C14:0) | 1-tetradecanoyl-sn-glycerol 3-phosphate + Myristoyl-ACP (n-C14:0ACP) -> Acyl carrier protein + 1,2-ditetradecanoyl-sn-glycerol 3-phosphate | cytosol | 2.3.1.51 | - | -
CDP-diacylglycerol synthetase (n-C14:0) | CTP + H+ + 1,2-ditetradecanoyl-sn-glycerol 3-phosphate -> CDP-1,2-ditetradecanoylglycerol + Diphosphate | cytosol | 2.7.7.41 | NZ_DS499541_1_86 or NZ_DS499549_1_52 | -
Phosphatidylglycerol synthase (n-C14:0) | CDP-1,2-ditetradecanoylglycerol + Glycerol 3-phosphate -> CMP + H+ + Phosphatidylglycerophosphate (ditetradecanoyl, n-C14:0) | cytosol | - | NZ_DS499539_1_47 or NZ_DS499543_1_22 | -
Phosphatidylglycerol phosphate phosphatase (n-C14:0) | H2O + Phosphatidylglycerophosphate (ditetradecanoyl, n-C14:0) -> Phosphatidylglycerol (ditetradecanoyl, n-C14:0) + Phosphate | cytosol | - | - | -
Phosphatidate phosphatase (n-C14:0) | H2O + 1,2-ditetradecanoyl-sn-glycerol 3-phosphate -> 1,2-Diacyl-sn-glycerol (ditetradecanoyl, n-C14:0) + Phosphate | cytosol | - | - | -
Diacylglycerol kinase (n-C14:0) | 1,2-Diacyl-sn-glycerol (ditetradecanoyl, n-C14:0) + ATP -> ADP + H+ + 1,2-ditetradecanoyl-sn-glycerol 3-phosphate | cytosol | - | NZ_DS499537_1_25 | -
Acylphosphatase (C14:0) | H2O + Tetradecanoyl-phosphate (n-C14:0) -> 2 H+ + Phosphate + Tetradecanoate (n-C14:0) | cytosol | - | NZ_DS499544_1_7 | -
2-acyl-glycerophospho-ethanolamine acyltransferase (n-C14:0) | 2-Acyl-sn-glycero-3-phosphoethanolamine (n-C14:0) + ATP + Tetradecanoate (n-C14:0) -> AMP + Phosphatidylethanolamine (ditetradecanoyl, n-C14:0) + Diphosphate | cytosol | - | - | -
Acyl-(acyl carrier protein):phosphate acyltransferase (C14:1) | H+ + Phosphate + Cis-tetradec-7-enoyl-[acyl-carrier protein] (n-C14:1) -> Acyl carrier protein + Tetradecanoyl-phosphate (n-C14:1) | cytosol | - | NZ_DS499551_1_10 | -
Acyl-phosphate:glycerol-3-phosphate acyltransferase (C14:1) | Glycerol 3-phosphate + Tetradecanoyl-phosphate (n-C14:1) -> 1-tetradec-7-enoyl-sn-glycerol 3-phosphate + H+ + Phosphate | cytosol | - | NZ_DS499525_1_4 | -
1-tetradec-7-enoyl-sn-glycerol 3-phosphate O-acyltransferase (n-C14:1) | 1-tetradec-7-enoyl-sn-glycerol 3-phosphate + Cis-tetradec-7-enoyl-[acyl-carrier protein] (n-C14:1) -> Acyl carrier protein + 1,2-ditetradec-7-enoyl-sn-glycerol 3-phosphate | cytosol | 2.3.1.51 | - | -
CDP-diacylglycerol synthetase (n-C14:1) | CTP + H+ + 1,2-ditetradec-7-enoyl-sn-glycerol 3-phosphate -> CDP-1,2-ditetradec-7-enoylglycerol + Diphosphate | cytosol | 2.7.7.41 | NZ_DS499541_1_86 | -
Phosphatidylglycerol synthase (n-C14:1) | CDP-1,2-ditetradec-7-enoylglycerol + Glycerol 3-phosphate -> CMP + H+ + Phosphatidylglycerophosphate (ditetradec-7-enoyl, n-C14:1) | cytosol | - | NZ_DS499539_1_47 | -
Phosphatidylglycerol phosphate phosphatase (n-C14:1) | H2O + Phosphatidylglycerophosphate (ditetradec-7-enoyl, n-C14:1) -> Phosphatidylglycerol (ditetradec-7-enoyl, n-C14:1) + Phosphate | cytosol | - | - | -
Acylphosphatase (C14:1) | H2O + Tetradecanoyl-phosphate (n-C14:1) -> 2 H+ + Phosphate + Tetradecenoate (n-C14:1) | cytosol | - | NZ_DS499544_1_7 | -
2-acyl-glycerophospho-ethanolamine acyltransferase (n-C14:1) | 2-Acyl-sn-glycero-3-phosphoethanolamine (n-C14:1) + ATP + Tetradecenoate (n-C14:1) -> AMP + Phosphatidylethanolamine (ditetradec-7-enoyl, n-C14:1) + Diphosphate | cytosol | - | - | -
Acyl-(acyl carrier protein):phosphate acyltransferase (C16:0) | H+ + Palmitoyl-ACP (n-C16:0ACP) + Phosphate -> Acyl carrier protein + Hexadecanoyl-phosphate (n-C16:0) | cytosol | - | NZ_DS499551_1_10 | -
Acyl-phosphate:glycerol-3-phosphate acyltransferase (C16:0) | Glycerol 3-phosphate + Hexadecanoyl-phosphate (n-C16:0) -> 1-hexadecanoyl-sn-glycerol 3-phosphate + H+ + Phosphate | cytosol | - | NZ_DS499525_1_4 | -
1-hexadecanoyl-sn-glycerol 3-phosphate O-acyltransferase (n-C16:0) | 1-hexadecanoyl-sn-glycerol 3-phosphate + Palmitoyl-ACP (n-C16:0ACP) -> Acyl carrier protein + 1,2-dihexadecanoyl-sn-glycerol 3-phosphate | cytosol | 2.3.1.51 | NZ_DS499549_1_24 | -
CDP-diacylglycerol synthetase (n-C16:0) | CTP + H+ + 1,2-dihexadecanoyl-sn-glycerol 3-phosphate -> CDP-1,2-dihexadecanoylglycerol + Diphosphate | cytosol | 2.7.7.41 | NZ_DS499541_1_86 or NZ_DS499549_1_52 | -
Phosphatidylglycerol synthase (n-C16:0) | CDP-1,2-dihexadecanoylglycerol + Glycerol 3-phosphate -> CMP + H+ + Phosphatidylglycerophosphate (dihexadecanoyl, n-C16:0) | cytosol | 2.7.8.5 | NZ_DS499539_1_47 or NZ_DS499543_1_22 | -
Phosphatidylglycerol phosphate phosphatase (n-C16:0) | H2O + Phosphatidylglycerophosphate (dihexadecanoyl, n-C16:0) -> Phosphatidylglycerol (dihexadecanoyl, n-C16:0) + Phosphate | cytosol | 3.1.3.27 | - | -
Phosphatidate phosphatase (n-C16:0) | H2O + 1,2-dihexadecanoyl-sn-glycerol 3-phosphate -> 1,2-Diacyl-sn-glycerol (dihexadecanoyl, n-C16:0) + Phosphate | cytosol | 3.1.3.4 | - | -
Diacylglycerol kinase (n-C16:0) | 1,2-Diacyl-sn-glycerol (dihexadecanoyl, n-C16:0) + ATP -> ADP + H+ + 1,2-dihexadecanoyl-sn-glycerol 3-phosphate | cytosol | 2.7.1.107 | NZ_DS499537_1_25 | -
Acylphosphatase (C16:0) | H2O + Hexadecanoyl-phosphate (n-C16:0) -> 2 H+ + Hexadecanoate (n-C16:0) + Phosphate | cytosol | - | NZ_DS499544_1_7 | -
2-acyl-glycerophospho-ethanolamine acyltransferase (n-C16:0) | 2-Acyl-sn-glycero-3-phosphoethanolamine (n-C16:0) + ATP + Hexadecanoate (n-C16:0) -> AMP + Phosphatidylethanolamine (dihexadecanoyl, n-C16:0) + Diphosphate | cytosol | 2.3.1.40 | - | -
Acyl-(acyl carrier protein):phosphate acyltransferase (C16:1) | H+ + Cis-hexadec-9-enoyl-[acyl-carrier protein] (n-C16:1) + Phosphate -> Acyl carrier protein + Hexadecanoyl-phosphate (n-C16:1) | cytosol | - | NZ_DS499551_1_10 | -
Acyl-phosphate:glycerol-3-phosphate acyltransferase (C16:1) | Glycerol 3-phosphate + Hexadecanoyl-phosphate (n-C16:1) -> 1-hexadec-9-enoyl-sn-glycerol 3-phosphate + H+ + Phosphate | cytosol | - | NZ_DS499525_1_4 | -
1-hexadec-7-enoyl-sn-glycerol 3-phosphate O-acyltransferase (n-C16:1) | 1-hexadec-9-enoyl-sn-glycerol 3-phosphate + Cis-hexadec-9-enoyl-[acyl-carrier protein] (n-C16:1) -> Acyl carrier protein + 1,2-dihexadec-9-enoyl-sn-glycerol 3-phosphate | cytosol | 2.3.1.51 | NZ_DS499549_1_24 | -
CDP-diacylglycerol synthetase (n-C16:1) | CTP + H+ + 1,2-dihexadec-9-enoyl-sn-glycerol 3-phosphate -> CDP-1,2-dihexadec-9-enoylglycerol + Diphosphate | cytosol | 2.7.7.41 | NZ_DS499541_1_86 or NZ_DS499549_1_52 | -
Phosphatidylglycerol synthase (n-C16:1) | CDP-1,2-dihexadec-9-enoylglycerol + Glycerol 3-phosphate -> CMP + H+ + Phosphatidylglycerophosphate (dihexadec-9-enoyl, n-C16:1) | cytosol | 2.7.8.5 | NZ_DS499539_1_47 or NZ_DS499543_1_22 | -
Phosphatidylglycerol phosphate phosphatase (n-C16:1) | H2O + Phosphatidylglycerophosphate (dihexadec-9-enoyl, n-C16:1) -> Phosphatidylglycerol (dihexadec-9-enoyl, n-C16:1) + Phosphate | cytosol | 3.1.3.27 | - | -
Acylphosphatase (C16:1) | H2O + Hexadecanoyl-phosphate (n-C16:1) -> 2 H+ + Hexadecenoate (n-C16:1) + Phosphate | cytosol | - | NZ_DS499544_1_7 | -
Acyl-(acyl carrier protein):phosphate acyltransferase (C18:0) | H+ + Octadecanoyl-ACP (n-C18:0ACP) + Phosphate -> Acyl carrier protein + Octadecanoyl-phosphate (n-C18:0) | cytosol | - | NZ_DS499551_1_10 | -
Acyl-phosphate:glycerol-3-phosphate acyltransferase (C18:0) | Glycerol 3-phosphate + Octadecanoyl-phosphate (n-C18:0) -> 1-octadecanoyl-sn-glycerol 3-phosphate + H+ + Phosphate | cytosol | - | NZ_DS499525_1_4 | -
1-octadecanoyl-sn-glycerol 3-phosphate O-acyltransferase (n-C18:0) | 1-octadecanoyl-sn-glycerol 3-phosphate + Octadecanoyl-ACP (n-C18:0ACP) -> Acyl carrier protein + 1,2-dioctadecanoyl-sn-glycerol 3-phosphate | cytosol | 2.3.1.51 | NZ_DS499549_1_24 | -
CDP-diacylglycerol synthetase (n-C18:0) | CTP + H+ + 1,2-dioctadecanoyl-sn-glycerol 3-phosphate -> CDP-1,2-dioctadecanoylglycerol + Diphosphate | cytosol | 2.7.7.41 | NZ_DS499541_1_86 or NZ_DS499549_1_52 | -
Phosphatidylglycerol synthase (n-C18:0) | CDP-1,2-dioctadecanoylglycerol + Glycerol 3-phosphate -> CMP + H+ + Phosphatidylglycerophosphate (dioctadecanoyl, n-C18:0) | cytosol | 2.7.8.5 | NZ_DS499539_1_47 or NZ_DS499543_1_22 | -
Phosphatidylglycerol phosphate phosphatase (n-C18:0) | H2O + Phosphatidylglycerophosphate (dioctadecanoyl, n-C18:0) -> Phosphatidylglycerol (dioctadecanoyl, n-C18:0) + Phosphate | cytosol | 3.1.3.27 | - | -
Phosphatidate phosphatase (n-C18:0) | H2O + 1,2-dioctadecanoyl-sn-glycerol 3-phosphate -> 1,2-Diacyl-sn-glycerol (dioctadecanoyl, n-C18:0) + Phosphate | cytosol | - | - | -
Diacylglycerol kinase (n-C18:0) | 1,2-Diacyl-sn-glycerol (dioctadecanoyl, n-C18:0) + ATP -> ADP + H+ + 1,2-dioctadecanoyl-sn-glycerol 3-phosphate | cytosol | - | NZ_DS499537_1_25 | -
Acylphosphatase (C18:0) | H2O + Octadecanoyl-phosphate (n-C18:0) -> 2 H+ + Octadecanoate (n-C18:0) + Phosphate | cytosol | - | NZ_DS499544_1_7 | -
2-acyl-glycerophospho-ethanolamine acyltransferase (n-C18:0) | 2-Acyl-sn-glycero-3-phosphoethanolamine (n-C18:0) + ATP + Octadecanoate (n-C18:0) -> AMP + Phosphatidylethanolamine (dioctadecanoyl, n-C18:0) + Diphosphate | cytosol | 2.3.1.40 | - | -
Acyl-(acyl carrier protein):phosphate acyltransferase (C18:1) | H+ + Cis-octadec-11-enoyl-[acyl-carrier protein] (n-C18:1) + Phosphate -> Acyl carrier protein + Octadecanoyl-phosphate (n-C18:1) | cytosol | - | NZ_DS499551_1_10 | -
Acyl-phosphate:glycerol-3-phosphate acyltransferase (C18:1) | Glycerol 3-phosphate + Octadecanoyl-phosphate (n-C18:1) -> 1-octadec-11-enoyl-sn-glycerol 3-phosphate + H+ + Phosphate | cytosol | - | NZ_DS499525_1_4 | -
1-octadec-7-enoyl-sn-glycerol 3-phosphate O-acyltransferase (n-C18:1) | 1-octadec-11-enoyl-sn-glycerol 3-phosphate + Cis-octadec-11-enoyl-[acyl-carrier protein] (n-C18:1) -> Acyl carrier protein + 1,2-dioctadec-11-enoyl-sn-glycerol 3-phosphate | cytosol | 2.3.1.51 | NZ_DS499549_1_24 | -
CDP-diacylglycerol synthetase (n-C18:1) | CTP + H+ + 1,2-dioctadec-11-enoyl-sn-glycerol 3-phosphate -> CDP-1,2-dioctadec-11-enoylglycerol + Diphosphate | cytosol | 2.7.7.41 | NZ_DS499541_1_86 or NZ_DS499549_1_52 | -
Phosphatidylglycerol synthase (n-C18:1) | CDP-1,2-dioctadec-11-enoylglycerol + Glycerol 3-phosphate -> CMP + H+ + Phosphatidylglycerophosphate (dioctadec-11-enoyl, n-C18:1) | cytosol | 2.7.8.5 | NZ_DS499539_1_47 or NZ_DS499543_1_22 | -
Phosphatidylglycerol phosphate phosphatase (n-C18:1) | H2O + Phosphatidylglycerophosphate (dioctadec-11-enoyl, n-C18:1) -> Phosphatidylglycerol (dioctadec-11-enoyl, n-C18:1) + Phosphate | cytosol | 3.1.3.27 | - | -
Phosphatidate phosphatase (n-C18:1) | H2O + 1,2-dioctadec-11-enoyl-sn-glycerol 3-phosphate -> 1,2-Diacyl-sn-glycerol (dioctadec-11-enoyl, n-C18:1) + Phosphate | cytosol | - | - | -
Diacylglycerol kinase (n-C18:1) | 1,2-Diacyl-sn-glycerol (dioctadec-11-enoyl, n-C18:1) + ATP -> ADP + H+ + 1,2-dioctadec-11-enoyl-sn-glycerol 3-phosphate | cytosol | - | NZ_DS499537_1_25 | -
Acylphosphatase (C18:1) | H2O + Octadecanoyl-phosphate (n-C18:1) -> 2 H+ + Octadecenoate (n-C18:1) + Phosphate | cytosol | - | NZ_DS499544_1_7 | -
2-acyl-glycerophospho-ethanolamine acyltransferase (n-C18:1) | 2-Acyl-sn-glycero-3-phosphoethanolamine (n-C18:1) + ATP + Octadecenoate (n-C18:1) -> AMP + Phosphatidylethanolamine (dioctadec-11-enoyl, n-C18:1) + Diphosphate | cytosol | - | - | -
Aldose reductase (acetol) | Acetol + H+ + NADH -> (R)-Propane-1,2-diol + NAD+ | cytosol | - | NZ_DS499530_1_1 | -
Diacylglycerol kinase (n-C16:1) | 1,2-Diacyl-sn-glycerol (dihexadec-9-enoyl, n-C16:1) + ATP -> ADP + H+ + 1,2-dihexadec-9-enoyl-sn-glycerol 3-phosphate | cytosol | - | NZ_DS499537_1_25 | -
Glycerophosphodiester phosphodiesterase (Glycerophosphoglycerol) | Glycerophosphoglycerol + H2O -> Glycerol + Glycerol 3-phosphate + H+ | cytosol | 3.1.4.46 | - | -
Glycerol-3-phosphate acyltransferase (C12:0) | Dodecanoyl-ACP (n-C12:0ACP) + Glycerol 3-phosphate -> 1-dodecanoyl-sn-glycerol 3-phosphate + Acyl carrier protein | cytosol | 2.3.1.15 | NZ_DS499551_1_10 | -
Glycerol-3-phosphate acyltransferase (C14:0) | Glycerol 3-phosphate + Myristoyl-ACP (n-C14:0ACP) -> 1-tetradecanoyl-sn-glycerol 3-phosphate + Acyl carrier protein | cytosol | 2.3.1.15 | NZ_DS499551_1_10 | -
Glycerol-3-phosphate acyltransferase (C16:0) | Glycerol 3-phosphate + Palmitoyl-ACP (n-C16:0ACP) -> 1-hexadecanoyl-sn-glycerol 3-phosphate + Acyl carrier protein | cytosol | 2.3.1.15 | NZ_DS499525_1_4 or NZ_DS499551_1_10 | -
Glycerol-3-phosphate acyltransferase (C16:1) | Glycerol 3-phosphate + Cis-hexadec-9-enoyl-[acyl-carrier protein] (n-C16:1) -> 1-hexadec-9-enoyl-sn-glycerol 3-phosphate + Acyl carrier protein | cytosol | 2.3.1.15 | NZ_DS499525_1_4 or NZ_DS499551_1_10 | -
Glycerol-3-phosphate acyltransferase (C18:0) | Glycerol 3-phosphate + Octadecanoyl-ACP (n-C18:0ACP) -> 1-octadecanoyl-sn-glycerol 3-phosphate + Acyl carrier protein | cytosol | 2.3.1.15 | NZ_DS499525_1_4 or NZ_DS499551_1_10 | -
Glycerol-3-phosphate acyltransferase (C18:1) | Glycerol 3-phosphate + Cis-octadec-11-enoyl-[acyl-carrier protein] (n-C18:1) -> 1-octadec-11-enoyl-sn-glycerol 3-phosphate + Acyl carrier protein | cytosol | 2.3.1.15 | NZ_DS499525_1_4 or NZ_DS499551_1_10 | -
Phosphatidylglycerol phosphate phosphatase (periplasm, n-C14:0) | H2O + Phosphatidylglycerophosphate (didodecanoyl, n-C12:0) -> Phosphatidylglycerol (didodecanoyl, n-C12:0) + Phosphate | periplasm | 3.1.3.27 | - | -
Phospholipase A2 (phosphatidylglycerol, n-C12:0) (periplasm) | H2O + Phosphatidylglycerol (didodecanoyl, n-C12:0) -> 1-Acyl-sn-glycero-3-phosphoglycerol (n-C12:0) + Dodecanoate (n-C12:0) + H+ | periplasm | - | - | -
Lysophospholipase L1 (2-acylglycerophosphoglycerol, n-C12:0) (periplasm) | 1-Acyl-sn-glycero-3-phosphoglycerol (n-C12:0) + H2O -> Dodecanoate (n-C12:0) + Glycerophosphoglycerol + H+ | periplasm | - | NZ_DS499546_1_25 | -
Phosphatidylglycerol phosphate phosphatase (periplasm, n-C14:0) | H2O + Phosphatidylglycerophosphate (ditetradecanoyl, n-C14:0) -> Phosphatidylglycerol (ditetradecanoyl, n-C14:0) + Phosphate | periplasm | - | - | -
Phospholipase A2 (phosphatidylglycerol, n-C14:0) (periplasm) | H2O + Phosphatidylglycerol (ditetradecanoyl, n-C14:0) -> 1-Acyl-sn-glycero-3-phosphoglycerol (n-C14:0) + H+ + Tetradecanoate (n-C14:0) | periplasm | - | - | -
Lysophospholipase L1 (2-acylglycerophosphoglycerol, n-C14:0) (periplasm) | 1-Acyl-sn-glycero-3-phosphoglycerol (n-C14:0) + H2O -> Glycerophosphoglycerol + H+ + Tetradecanoate (n-C14:0) | periplasm | - | NZ_DS499546_1_25 | -
Phosphatidylglycerol phosphate phosphatase (periplasm, n-C14:1) | H2O + Phosphatidylglycerophosphate (ditetradec-7-enoyl, n-C14:1) -> Phosphatidylglycerol (ditetradec-7-enoyl, n-C14:1) + Phosphate | periplasm | - | - | -
Phospholipase A2 (phosphatidylglycerol, n-C14:1) (periplasm) | H2O + Phosphatidylglycerol (ditetradec-7-enoyl, n-C14:1) -> 1-Acyl-sn-glycero-3-phosphoglycerol (n-C14:1) + H+ + Tetradecenoate (n-C14:1) | periplasm | - | - | -
Lysophospholipase L1 (2-acylglycerophosphoglycerol, n-C14:1) (periplasm) | 1-Acyl-sn-glycero-3-phosphoglycerol (n-C14:1) + H2O -> Glycerophosphoglycerol + H+ + Tetradecenoate (n-C14:1) | periplasm | - | NZ_DS499546_1_25 | -
Phosphatidylglycerol phosphate phosphatase (periplasm, n-C16:0) | H2O + Phosphatidylglycerophosphate (dihexadecanoyl, n-C16:0) -> Phosphatidylglycerol (dihexadecanoyl, n-C16:0) + Phosphate | periplasm | 3.1.3.27 | - | -
Phospholipase A2 (phosphatidylglycerol, n-C16:0) (periplasm) | H2O + Phosphatidylglycerol (dihexadecanoyl, n-C16:0) -> 1-Acyl-sn-glycero-3-phosphoglycerol (n-C16:0) + H+ + Hexadecanoate (n-C16:0) | periplasm | - | - | -
Lysophospholipase L1 (2-acylglycerophosphoglycerol, n-C16:0) (periplasm) | 1-Acyl-sn-glycero-3-phosphoglycerol (n-C16:0) + H2O -> Glycerophosphoglycerol + H+ + Hexadecanoate (n-C16:0) | periplasm | - | NZ_DS499546_1_25 | -
Phosphatidylglycerol phosphate phosphatase (periplasm, n-C16:1) | H2O + Phosphatidylglycerophosphate (dihexadec-9-enoyl, n-C16:1) -> Phosphatidylglycerol (dihexadec-9-enoyl, n-C16:1) + Phosphate | periplasm | 3.1.3.27 | - | -
Cardiolipin synthase (periplasmic, n-C16:1) | 2 Phosphatidylglycerol (dihexadec-9-enoyl, n-C16:1) <-> Cardiolipin (tetrahexadec-9-enoyl, n-C16:1) + Glycerol | periplasm | - | - | -
Cardiolipin hydrolase (periplasm, n-C16:1) | Cardiolipin (tetrahexadec-9-enoyl, n-C16:1) + H2O -> H+ + 1,2-dihexadec-9-enoyl-sn-glycerol 3-phosphate + Phosphatidylglycerol (dihexadec-9-enoyl, n-C16:1) | periplasm | - | - | -
Phosphatidate phosphatase (periplasmic, n-C16:1) | H2O + 1,2-dihexadec-9-enoyl-sn-glycerol 3-phosphate -> 1,2-Diacyl-sn-glycerol (dihexadec-9-enoyl, n-C16:1) + Phosphate | periplasm | - | - | -
Phospholipase A2 (phosphatidate, n-C16:1) (periplasm) | H2O + 1,2-dihexadec-9-enoyl-sn-glycerol 3-phosphate -> 1-hexadec-9-enoyl-sn-glycerol 3-phosphate + H+ + Hexadecenoate (n-C16:1) | periplasm | - | - | -
Lysophospholipase L1 (2-acylglycerophosphotidate, n-C16:1) (periplasm) | 1-hexadec-9-enoyl-sn-glycerol 3-phosphate + H2O -> Glycerol 3-phosphate + H+ + Hexadecenoate (n-C16:1) | periplasm | - | NZ_DS499546_1_25 | -
Phospholipase A2 (phosphatidylglycerol, n-C16:1) (periplasm) | H2O + Phosphatidylglycerol (dihexadec-9-enoyl, n-C16:1) -> 1-Acyl-sn-glycero-3-phosphoglycerol (n-C16:1) + H+ + Hexadecenoate (n-C16:1) | periplasm | - | - | -
Lysophospholipase L1 (2-acylglycerophosphoglycerol, n-C16:1) (periplasm) | 1-Acyl-sn-glycero-3-phosphoglycerol (n-C16:1) + H2O -> Glycerophosphoglycerol + H+ + Hexadecenoate (n-C16:1) | periplasm | - | NZ_DS499546_1_25 | -
Phosphatidylglycerol phosphate phosphatase (periplasm, n-C18:0) | H2O + Phosphatidylglycerophosphate (dioctadecanoyl, n-C18:0) -> Phosphatidylglycerol (dioctadecanoyl, n-C18:0) + Phosphate | periplasm | 3.1.3.27 | - | -
Phospholipase A2 (phosphatidylglycerol, n-C18:0) (periplasm) | H2O + Phosphatidylglycerol (dioctadecanoyl, n-C18:0) -> 1-Acyl-sn-glycero-3-phosphoglycerol (n-C18:0) + H+ + Octadecanoate (n-C18:0) | periplasm | - | - | -
Lysophospholipase L1 (2-acylglycerophosphoglycerol, n-C18:0) (periplasm) | 1-Acyl-sn-glycero-3-phosphoglycerol (n-C18:0) + H2O -> Glycerophosphoglycerol + H+ + Octadecanoate (n-C18:0) | periplasm | - | NZ_DS499546_1_25 | -
Phosphatidylglycerol phosphate phosphatase (periplasm, n-C18:1) | H2O + Phosphatidylglycerophosphate (dioctadec-11-enoyl, n-C18:1) -> Phosphatidylglycerol (dioctadec-11-enoyl, n-C18:1) + Phosphate | periplasm | 3.1.3.27 | - | -
Phospholipase A2 (phosphatidylglycerol, n-C18:1) (periplasm) | H2O + Phosphatidylglycerol (dioctadec-11-enoyl, n-C18:1) -> 1-Acyl-sn-glycero-3-phosphoglycerol (n-C18:1) + H+ + Octadecenoate (n-C18:1) | periplasm | - | - | -
Lysophospholipase L1 (2-acylglycerophosphoglycerol, n-C18:1) (periplasm) | 1-Acyl-sn-glycero-3-phosphoglycerol (n-C18:1) + H2O -> Glycerophosphoglycerol + H+ + Octadecenoate (n-C18:1) | periplasm | - | NZ_DS499546_1_25 | -
Phospholipase A1 (phosphatidylethanolamine, n-C12:0) (periplasm) | H2O + Phosphatidylethanolamine (didodecanoyl, n-C12:0) -> 2-Acyl-sn-glycero-3-phosphoethanolamine (n-C12:0) + Dodecanoate (n-C12:0) + H+ | periplasm | - | - | -
Phospholipase A1 (phosphatidylethanolamine, n-C14:0) (periplasm) | H2O + Phosphatidylethanolamine (ditetradecanoyl, n-C14:0) -> 2-Acyl-sn-glycero-3-phosphoethanolamine (n-C14:0) + H+ + Tetradecanoate (n-C14:0) | periplasm | - | - | -
Phospholipase A1 (phosphatidylethanolamine, n-C14:1) (periplasm) | H2O + Phosphatidylethanolamine (ditetradec-7-enoyl, n-C14:1) -> 2-Acyl-sn-glycero-3-phosphoethanolamine (n-C14:1) + H+ + Tetradecenoate (n-C14:1) | periplasm | - | - | -
Phospholipase A1 (phosphatidylethanolamine, n-C16:0) (periplasm) | H2O + Phosphatidylethanolamine (dihexadecanoyl, n-C16:0) -> 2-Acyl-sn-glycero-3-phosphoethanolamine (n-C16:0) + H+ + Hexadecanoate (n-C16:0) | periplasm | 3.1.1.32 | - | -
Phospholipase A1 (phosphatidylethanolamine, n-C18:0) (periplasm) | H2O + Phosphatidylethanolamine (dioctadecanoyl, n-C18:0) -> 2-Acyl-sn-glycero-3-phosphoethanolamine (n-C18:0) + H+ + Octadecanoate (n-C18:0) | periplasm | 3.1.1.32 | - | -
Phospholipase A1 (phosphatidylethanolamine, n-C18:1) (periplasm) | H2O + Phosphatidylethanolamine (dioctadec-11-enoyl, n-C18:1) -> 2-Acyl-sn-glycero-3-phosphoethanolamine (n-C18:1) + H+ + Octadecenoate (n-C18:1) | periplasm | - | - | -
Phospholipase A2 (phosphatidate, n-C12:0) (periplasm) | H2O + 1,2-didodecanoyl-sn-glycerol 3-phosphate -> 1-dodecanoyl-sn-glycerol 3-phosphate + Dodecanoate (n-C12:0) + H+ | periplasm | 3.1.1.4 | - | -
Lysophospholipase L1 (2-acylglycerophosphotidate, n-C12:0) (periplasm) | 1-dodecanoyl-sn-glycerol 3-phosphate + H2O -> Dodecanoate (n-C12:0) + Glycerol 3-phosphate + H+ | periplasm | 3.1.1.5 | NZ_DS499546_1_25 | -
Phospholipase A2 (phosphatidate, n-C14:0) (periplasm) | H2O + 1,2-ditetradecanoyl-sn-glycerol 3-phosphate -> 1-tetradecanoyl-sn-glycerol 3-phosphate + H+ + Tetradecanoate (n-C14:0) | periplasm | 3.1.1.4 | - | -
Lysophospholipase L1 (2-acylglycerophosphotidate, n-C14:0) (periplasm) | 1-tetradecanoyl-sn-glycerol 3-phosphate + H2O -> Glycerol 3-phosphate + H+ + Tetradecanoate (n-C14:0) | periplasm | 3.1.1.5 | NZ_DS499546_1_25 | -
Phospholipase A2 (phosphatidate, n-C14:1) (periplasm) | H2O + 1,2-ditetradec-7-enoyl-sn-glycerol 3-phosphate -> 1-tetradec-7-enoyl-sn-glycerol 3-phosphate + H+ + Tetradecenoate (n-C14:1) | periplasm | 3.1.1.4 | - | -
Lysophospholipase L1 (2-acylglycerophosphotidate, n-C14:1) (periplasm) | 1-tetradec-7-enoyl-sn-glycerol 3-phosphate + H2O -> Glycerol 3-phosphate + H+ + Tetradecenoate (n-C14:1) | periplasm | 3.1.1.5 | NZ_DS499546_1_25 | -
Phospholipase A2 (phosphatidate, n-C16:0) (periplasm) | H2O + 1,2-dihexadecanoyl-sn-glycerol 3-phosphate -> 1-hexadecanoyl-sn-glycerol 3-phosphate + H+ + Hexadecanoate (n-C16:0) | periplasm | 3.1.1.4 | - | -
Lysophospholipase L1 (2-acylglycerophosphotidate, n-C16:0) (periplasm) | 1-hexadecanoyl-sn-glycerol 3-phosphate + H2O -> Glycerol 3-phosphate + H+ + Hexadecanoate (n-C16:0) | periplasm | 3.1.1.5 | NZ_DS499546_1_25 | -
Phospholipase A2 (phosphatidate, n-C18:0) (periplasm) | H2O + 1,2-dioctadecanoyl-sn-glycerol 3-phosphate -> 1-octadecanoyl-sn-glycerol 3-phosphate + H+ + Octadecanoate (n-C18:0) | periplasm | 3.1.1.4 | - | -
Lysophospholipase L1 (2-acylglycerophosphotidate, n-C18:0) (periplasm) | 1-octadecanoyl-sn-glycerol 3-phosphate + H2O -> Glycerol 3-phosphate + H+ + Octadecanoate (n-C18:0) | periplasm | 3.1.1.5 | NZ_DS499546_1_25 | -
Phospholipase A2 (phosphatidate, n-C18:1) (periplasm) | H2O + 1,2-dioctadec-11-enoyl-sn-glycerol 3-phosphate -> 1-octadec-11-enoyl-sn-glycerol 3-phosphate + H+ + Octadecenoate (n-C18:1) | periplasm | - | - | -
Lysophospholipase L1 (2-acylglycerophosphotidate, n-C18:1) (periplasm) | 1-octadec-11-enoyl-sn-glycerol 3-phosphate + H2O -> Glycerol 3-phosphate + H+ + Octadecenoate (n-C18:1) | periplasm | - | NZ_DS499546_1_25 | -